Alternate Carbon Metabolism in Vibrio breoganii
Subsystem of KBase model GCF_001677275.1, a genome-scale metabolic model of Vibrio breoganii. It holds 5 reactions and 6 genes.
The model file names no subsystems; reactions are grouped by the subsystem or pathway that their identifiers have in BiGG, VMH, KEGG or MetaCyc, so a group may be only a fragment of its pathway.

reaction | equation | compartment | EC | gene rule | PMID
rxn00816_c0: Lactose galactohydrolase | H2O + LACT ⇌ D-Glucose + Galactose | cytosol | 3.2.1.108, 3.2.1.23 | A6E01_RS02960 | -
rxn08129_c0: Amylomaltase (maltohexaose) | Maltose + Maltohexaose ⇌ D-Glucose + Maltoheptaose | cytosol | 2.4.1.25 | A6E01_RS17210 | -
rxn01133_c0: Acetyl-CoA:maltose O-acetyltransferase | Acetyl-CoA + Maltose → CoA + Acetyl-maltose | cytosol | 2.3.1.79 | A6E01_RS04855 | -
rxn00546_c0: D-Mannitol-1-phosphate:NAD+ 5-oxidoreductase | NAD + D-mannitol-1-phosphate ⇌ NADH + H+ + D-fructose-6-phosphate | cytosol | 1.1.1.17 | A6E01_RS11205 | -
rxn08025_c0: Arbutin 6-phosphate glucohydrolase | H2O + Arbutin-6P ⇌ D-glucose-6-phosphate + Quinol | cytosol | 3.2.1.86 | A6E01_RS16650 and A6E01_RS06000 | -

Genes: A6E01_RS02960, A6E01_RS04855, A6E01_RS11205, A6E01_RS16650, A6E01_RS06000, A6E01_RS17210